One subsystem of blankName (saracardoso/Metabolic_Models), a genome-scale metabolic model of Homo sapiens: 57 reactions and 31 genes.

1. MAR01437, EC 2.3.3.10
   acetoacetyl-CoA + acetyl-CoA + H2O -> CoA + H+ + HMG-CoA  (cytosol)
   Genes: HMGCS1
   Evidence: PMID 7913309, 11087424, 11108725, 1358203, 7893153 Closed in the default model.

2. MAR01451, EC 4.1.1.33
   (R)-5-diphosphomevalonate + ATP -> ADP + CO2 + isopentenyl-pPP + Pi  (cytosol)
   Genes: MVD
   Evidence: PMID 8626466, 11108725, 12121718, 12520181, 12736493, 12913254, 14972328, 15467276, 17180682, 8626466, 9375384

3. MAR01457, EC 2.5.1.1, 2.5.1.10, 2.5.1.29
   dimethylallyl-PP + isopentenyl-pPP -> geranyl-PP + PPi  (cytosol)
   Genes: GGPS1 or FDPS
   Evidence: PMID 10026212, 9741684, 16684881, 11108725, 12121718, 17180682, 7295734, 8119922, 8188698

4. MAR01460, EC 2.5.1.1, 2.5.1.10, 2.5.1.29
   geranyl-PP + isopentenyl-pPP -> farnesyl-PP + PPi  (cytosol)
   Genes: GGPS1 or FDPS
   Evidence: PMID 10026212, 9741684, 16684881, 11108725, 12121718, 17180682, 7295734, 8119922, 8188698

5. MAR01531, EC 1.14.13.15
   H+ + NADH + O2 + provitamin D3 -> 27alpha-hydroxy-7-dehydrocholesterol + H2O + NAD+  (cytosol)
   Genes: CYP27A1
   Evidence: PMID 11254748, 12581873

6. MAR01570, EC 1.3.1.72
   H+ + NADPH + zymosterol -> cholestenol + NADP+  (cytosol)
   Genes: DHCR24
   Evidence: PMID 12162789, 9291139, 9638657

7. MAR01577, EC 4.1.3.4
   HMG-CoA -> acetoacetate + acetyl-CoA  (mitochondria)
   Genes: HMGCL or HMGCLL1
   Evidence: PMID 8440722, 164460, 8440722

8. MAR01576, EC 6.2.1.16
   acetoacetate + ATP + CoA -> acetoacetyl-CoA + AMP + PPi  (mitochondria)
   Genes: AACS
   Evidence: PMID 4073493 Closed in the default model.

9. MAR03105, EC 2.3.1.9
   acetoacetyl-CoA + CoA <-> 2 acetyl-CoA  (peroxisome)
   Genes: ACAT2
   Evidence: PMID 10064897, 10806397, 1121274, 11330060, 15733928, 1679347, 16927236, 17236799, 1735445, 1979337, 3194209, 6131897, 6378901, 7911016, 8241273

10. MAR04630, EC 1.1.1.34
   2 H+ + HMG-CoA + 2 NADPH -> (R)-mevalonate + CoA + 2 NADP+  (peroxisome)
   Genes: HMGCR
   Evidence: PMID 10698924, 11108725, 12454262, 3745272, 3883347

11. Mevalonate Kinase (ATP), EC 2.7.1.36
   (R)-mevalonate + ATP -> ADP + H+ + (R)-5-phosphomevalonate  (peroxisome)
   Genes: MVK
   Evidence: PMID 11111079

12. Phosphomevalonate Kinase, EC 2.7.4.2
   ATP + (R)-5-phosphomevalonate -> ADP + (R)-5-diphosphomevalonate  (peroxisome)
   Genes: PMVK
   Evidence: PMID 11111079

13. Diphosphomevalonate Decarboxylase, EC 4.1.1.33
   ATP + (R)-5-diphosphomevalonate -> ADP + CO2 + isopentenyl-pPP + Pi  (peroxisome)
   Genes: MVD
   Evidence: PMID 8188698

14. Dimethylallyltranstransferase, EC 2.5.1.1
   isopentenyl-pPP + dimethylallyl-PP -> PPi + geranyl-PP  (peroxisome)
   Genes: FDPS
   Evidence: PMID 8188698

15. Geranyltranstransferase, EC 2.5.1.10
   isopentenyl-pPP + geranyl-PP -> PPi + farnesyl-PP  (peroxisome)
   Genes: FDPS
   Evidence: PMID 8188698

16. Isopentenyl-Diphosphate D-Isomerase, EC 5.3.3.2
   isopentenyl-pPP <-> dimethylallyl-PP  (peroxisome)
   Genes: IDI1 or IDI2
   Evidence: PMID 11111079

17. Hydroxymethylglutaryl Coenzyme A Lyase, EC 4.1.3.4
   HMG-CoA -> acetyl-CoA + acetoacetate  (peroxisome)
   Genes: HMGCL
   Evidence: PMID 11111079

18. Cytochrome P450 Lanosterol 14-Alpha-Demethylase (NADP), EC 1.14.14.1
   2 H+ + lanosterol + 3 NADPH + 3 O2 -> 4,4-dimethyl-5alpha-cholesta-8,14,24-trien-3beta-ol + formate + 4 H2O + 3 NADP+  (cytosol)
   Genes: CYP4F8
   Evidence: PMID 10405341

19. Cholesterol Monooxygenase
   cholesterol + H+ + NADPH + O2 -> H2O + NADP+ + 20-hydroxycholesterol  (mitochondria)
   Evidence: PMID 1525048 Closed in the default model.

20. Squalene Synthase, EC 2.5.1.21
   H+ + NADPH + 2 farnesyl-PP -> NADP+ + 2 PPi + squalene  (endoplasmic reticulum)
   Genes: FDFT1
   Evidence: PMID 1318747

21. Squalene Epoxidase, Endoplasmic Reticular (NADP), EC 1.14.99.7
   H+ + NADPH + O2 + squalene -> H2O + NADP+ + squalene 2,3-oxide  (endoplasmic reticulum)
   Genes: SQLE
   Evidence: PMID 1964954

22. Lanosterol Synthase, EC 5.4.99.7
   squalene 2,3-oxide -> lanosterol  (endoplasmic reticulum)
   Genes: LSS
   Evidence: PMID 17925399, 17925400, 18830876, 18830877

23. Lanosterol, NADPH:Oxygen Oxidoreductase (14-Methyl Cleaving), EC 1.14.13.70
   2 H+ + 3 NADPH + 3 O2 + lanosterol -> formate + 4 H2O + 3 NADP+ + 4,4-dimethyl-5alpha-cholesta-8,14,24-trien-3beta-ol  (endoplasmic reticulum)
   Genes: CYP51A1
   Evidence: PMID 11969204, 7946524

24. C-14 Sterol Reductase, EC 1.3.1.70
   H+ + NADPH + 4,4-dimethyl-5alpha-cholesta-8,14,24-trien-3beta-ol -> NADP+ + 14-demethyllanosterol  (endoplasmic reticulum)
   Genes: TM7SF2
   Evidence: PMID 16784888

25. C-4 Sterol Methyl Oxidase (4, 4-Dimethylzymosterol), EC 4.2.1.17
   3 H+ + 3 NADPH + 3 O2 + 14-demethyllanosterol -> 4 H2O + 3 NADP+ + 4alpha-carboxy-4beta-methyl-5alpha-cholesta-8,24-dien-3beta-ol  (endoplasmic reticulum)
   Genes: MSMO1

26. C-3 Sterol Dehydrogenase (4-Methylzymosterol)
   NADP+ + 4alpha-carboxy-4beta-methyl-5alpha-cholesta-8,24-dien-3beta-ol -> CO2 + H+ + NADPH + 3-keto-4-methylzymosterol  (endoplasmic reticulum)
   Genes: NSDHL
   Evidence: PMID 10710235, 14506130 Closed in the default model.

27. C-4 Methyl Sterol Oxidase
   NADP+ + O2 + 3-keto-4-methylzymosterol -> CO2 + H+ + NADPH + Zymosterol Intermediate 2  (endoplasmic reticulum)
   Genes: NSDHL Closed in the default model.

28. C-3 Sterol Keto Reductase (Zymosterol), EC 4.2.1.17
   H+ + NADPH + Zymosterol Intermediate 2 -> NADP+ + zymosterol  (endoplasmic reticulum)
   Genes: HSD17B4
   Evidence: PMID 12829805 Closed in the default model.

29. 3-Beta-Hydroxysteroid-Delta (8), Delta (7)-Isomerase, EC 5.3.3.5
   zymosterol -> 5alpha-cholesta-7,24-dien-3beta-ol  (endoplasmic reticulum)
   Genes: EBP
   Evidence: PMID 10391219

30. Lathosterol Oxidase, EC 1.3.3.2
   H+ + NADPH + O2 + 5alpha-cholesta-7,24-dien-3beta-ol -> 2 H2O + NADP+ + 7-dehydrodesmosterol  (endoplasmic reticulum)
   Genes: SC5D
   Evidence: PMID 10344195

31. 7-Dehydrocholesterol Reductase, EC 1.3.1.21
   H+ + NADPH + 7-dehydrodesmosterol -> NADP+ + desmosterol  (endoplasmic reticulum)
   Genes: DHCR7
   Evidence: PMID 9465114

32. 24-Dehydrocholesterol Reductase [Precursor], EC 2.3.1.42
   FADH2 + desmosterol -> cholesterol + FAD  (endoplasmic reticulum)
   Genes: DHCR24
   Evidence: PMID 17984220, 19520779, 19520780 Closed in the default model.

33. Desmosterol Reductase
   H+ + NADPH + desmosterol -> cholesterol + NADP+  (endoplasmic reticulum)
   Genes: DHCR24
   Evidence: PMID 17015489, 18216769, 6833883, 11229876

34. Delta24-Sterol Reductase, EC 1.3.1.72
   H+ + NADPH + zymosterol -> NADP+ + cholestenol  (endoplasmic reticulum)
   Genes: DHCR24
   Evidence: PMID 12162789, 9291139, 9638657 Closed in the default model.

35. 3-Beta-Hydroxysteroid-Delta (8), Delta (7)-Isomerase, EC 5.3.3.5
   cholestenol -> lathosterol  (endoplasmic reticulum)
   Genes: EBP
   Evidence: PMID 10391219

36. Lathosterol Oxidase, EC 1.3.3.2
   H+ + NADPH + O2 + lathosterol -> 2 H2O + NADP+ + provitamin D3  (endoplasmic reticulum)
   Genes: SC5D or CYP7A1
   Evidence: PMID 10344195

37. 7-Dehydrocholesterol Reductase, EC 1.3.1.21
   H+ + NADPH + provitamin D3 -> cholesterol + NADP+  (endoplasmic reticulum)
   Genes: DHCR7
   Evidence: PMID 15670717

38. Lanosterol D24-Reductase, EC 1.3.1.72
   NADP+ + lathosterol -> H+ + NADPH + 5alpha-cholesta-7,24-dien-3beta-ol  (endoplasmic reticulum)
   Genes: DHCR24
   Evidence: PMID 7946524 Closed in the default model.

39. 5Alpha-Cholest-7-En-3Beta-Ol Delta7-Delta8-Isomerase, EC 5.3.3.5
   lathosterol <-> cholestenol  (endoplasmic reticulum)
   Genes: EBP
   Evidence: PMID 12133002, 4475632, 5810070

40. C-4 Methyl Sterol Oxidase
   NAD+ + O2 + 3-keto-4-methylzymosterol -> CO2 + H+ + NADH + Zymosterol Intermediate 2  (endoplasmic reticulum)
   Genes: MSMO1 or NSDHL Closed in the default model.

41. Hydroxysteroid (17-Beta) Dehydrogenase 7, EC 1.1.1.270
   3 H+ + NADP+ + 3-keto-4-methylzymosterol <-> NADPH + 4alpha-methylzymosterol  (endoplasmic reticulum)
   Genes: HSD17B7
   Evidence: PMID 10544267, 12732193, 12829805

42. Biosynthesis of Steroids Enzyme Catalyzed
   2 H2O + 4alpha-methylzymosterol -> CO2 + 6 H+ + zymosterol  (endoplasmic reticulum)
   Evidence: PMID 11108725

43. C-3 Sterol Dehydrogenase (4-Methylzymosterol)
   NAD+ + 4alpha-carboxy-4beta-methyl-5alpha-cholesta-8,24-dien-3beta-ol -> CO2 + H+ + NADH + 3-keto-4-methylzymosterol  (endoplasmic reticulum)
   Genes: NSDHL
   Evidence: PMID 12829805

44. 4, 4-Dimethyl-5A-Cholesta-8, 24-Dien-3B-Ol:NADP+ D14-Oxidoreductase, EC 1.3.1.70
   NADP+ + 14-demethyllanosterol <-> H+ + NADPH + 4,4-dimethyl-5alpha-cholesta-8,14,24-trien-3beta-ol  (endoplasmic reticulum)
   Genes: TM7SF2
   Evidence: PMID 11969204, 7946524

45. Methylsterol Monooxygenase, EC 1.14.13.72
   H+ + NADPH + 2 O2 + 14-demethyllanosterol -> 2 H2O + NADP+ + 4alpha-carboxy-4beta-methyl-5alpha-cholesta-8,24-dien-3beta-ol  (endoplasmic reticulum)
   Evidence: PMID 14653780, 6299366, 7430141 Closed in the default model.

46. Farnesyl-Diphosphate:Farnesyl-Diphosphate Farnesyltransferase, EC 2.5.1.21
   2 farnesyl-PP -> PPi + presqualene-PP  (endoplasmic reticulum)
   Genes: FDFT1
   Evidence: PMID 11108725, 1527001, 17180682, 7864626, 8509416 Closed in the default model.

47. Presqualene Diphosphate:Farnesyl-Diphosphate Farnesyltransferase, EC 2.5.1.21
   H+ + NADPH + presqualene-PP -> NADP+ + PPi + squalene  (endoplasmic reticulum)
   Genes: FDFT1
   Evidence: PMID 10449533, 1527001, 7864626, 8509416 Closed in the default model.

48. RE3180C
   3 24,25-dihydrolanosterol + CO2 <-> 2 H2O + 3 4,4-Dimethylcholesta-8(9),14-Dien-3Beta-Ol + 4 One Carbon Unit  (cytosol)
   Evidence: PMID 11111101

49. Delta14-Sterol Reductase, EC 1.3.1.70
   H+ + NADPH + 4,4-Dimethylcholesta-8(9),14-Dien-3Beta-Ol <-> 4,4-dimethyl-5alpha-cholesta-8-en-3-beta-ol + NADP+  (cytosol)
   Genes: TM7SF2
   Evidence: PMID 11111101

50. RE3181C
   CO2 + 3 lanosterol -> 3 4,4-dimethyl-5alpha-cholesta-8,14,24-trien-3beta-ol + 2 H2O + 4 One Carbon Unit  (cytosol)
   Evidence: PMID 11111101

51. Hydrolysis of 1-Gamma-Linolenoyl-Cholesterol, Cholesterol-Ester (18:3, Delta 6, 9, 12), EC 3.1.1.13
   H2O + 1-Gamma-Linolenoyl-Cholesterol, Cholesterol-Ester (18:3, Delta 6, 9, 12) -> cholesterol + gamma-linolenate + H+  (lysosome)
   Genes: LIPA or CEL
   Evidence: PMID 377822 Closed in the default model.

52. Hydrolysis of 1-Linoleoyl-Cholesterol, Cholesterol-Ester (18:2, Delta 9, 12), EC 3.1.1.13
   H2O + 1-Linoleoyl-Cholesterol, Cholesterol-Ester (18:2, Delta 9, 12) -> cholesterol + H+ + linoleate  (lysosome)
   Genes: LIPA or CEL
   Evidence: PMID 377822 Closed in the default model.

53. Hydrolysis of 1-Vaccenoyl-Cholesterol, Cholesterol-Ester (18:1, Delta 11), EC 3.1.1.13
   H2O + 1-Vaccenoyl-Cholesterol, Cholesterol-Ester (18:1, Delta 11) -> cholesterol + cis-vaccenic acid + H+  (lysosome)
   Genes: LIPA or CEL
   Evidence: PMID 377822 Closed in the default model.

54. Hydrolysis of 1-Timnodnoyl-Cholesterol, Cholesterol-Ester (20:5, Delta 5, 8, 11, 14, 17), EC 3.1.1.13
   H2O + 1-Timnodnoyl-Cholesterol, Cholesterol-Ester (20:5, Delta 5,8,11,14,17) -> cholesterol + EPA + H+  (lysosome)
   Genes: LIPA or CEL
   Evidence: PMID 377822 Closed in the default model.

55. Hydrolysis of Cholesteryl Arachidonate, Cholesterol-Ester (20:4, Delta 5, 8, 11, 14), EC 3.1.1.13
   H2O + Cholesteryl Arachidonate, Cholesterol-Ester (20:4, Delta 5,8,11,14) -> arachidonate + cholesterol + H+  (lysosome)
   Genes: LIPA or CEL
   Evidence: PMID 377822 Closed in the default model.

56. Hydrolysis of Cholesteryl Docosahexanoate, Cholesterol-Ester (22:6, Delta 4, 7, 10, 13, 16, 19), EC 3.1.1.13
   H2O + Cholesteryl Docosahexanoate, Cholesterol-Ester (22:6, Delta 4,7,10,13,16,19) -> cholesterol + DHA + H+  (lysosome)
   Genes: LIPA or CEL
   Evidence: PMID 377822 Closed in the default model.

57. Formation of Mevalonate-Lactone
   (R)-mevalonate + H+ -> H2O + Mevalonate-Lactone  (cytosol)
   Evidence: PMID 11522061 Closed in the default model.

Subsystem: Cholesterol metabolism